argininebiosynthesisIII, ornithinebiosynthesis, argininebiosynthesisII(acetylcycle) in an organism or community that the file does not name
Subsystem of PlantCoreMetabolism v2.0.0 (corihart/Thesis_code), a genome-scale metabolic model of an organism or community that the file does not name. It holds 3 reactions.

1. ACETYLGLUTKIN-RXN:Acetylglutamate kinase (ACETYLGLUTKIN_RXN_p), EC 2.7.2.8
   0.1 aATP + 0.9 ATP + 0.1 H+ + ACETYL-GLU → 0.2 aADP + 0.8 ADP + N-ACETYL-GLUTAMYL-P  (plastid)

2. N-ACETYLGLUTPREDUCT-RXN:N-acetyl-γ-glutamyl-phosphate reductase (N_ACETYLGLUTPREDUCT_RXN_p), EC 1.2.1.38
   NADPH + N-ACETYL-GLUTAMYL-P + H+ → CPD-469 + NADP + Pi  (plastid)

3. ACETYLORNTRANSAM-RXN:Acetylornithine aminotransferase (ACETYLORNTRANSAM_RXN_p), EC 2.6.1.11
   L-Glutamate + CPD-469 → N-ALPHA-ACETYLORNITHINE + 2-KETOGLUTARATE  (plastid)